D-Glutamine and D-glutamate metabolism in Brevibacillus massiliensis
Subsystem of 1118054.3 (emmamglass/ProbioticsAndWomensHealth), a genome-scale metabolic model of Brevibacillus massiliensis. It holds 4 reactions and 5 genes.
The model file names no subsystems; reactions are grouped by the subsystem or pathway that their identifiers have in BiGG, VMH, KEGG or MetaCyc, so a group may be only a fragment of its pathway.
Identifiers like hht:F506_08165 are KEGG genes, often of other species, which seem to stand in for this genome's matching genes.

reaction | equation | compartment | EC | gene rule | PMID
D-Glutamine amidohydrolase | D-Glutamine + H2O -> NH3 + D-Glutamate | cytosol | 3.5.1.2, 3.5.1.35, 3.5.1.38 | hht:F506_08165 or asoc:CB4_02214 | -
Glutamate Racemase | L-Glutamate <-> D-Glutamate | cytosol | 5.1.1.3 | brw:GOP56_21900 | -
UDP-N-acetylmuramoyl-L-alanine:D-glutamate ligase(ADP-forming) | UDP-N-acetylmuramoyl-L-alanine + ATP + D-Glutamate -> UDP-N-acetylmuramoyl-L-alanyl-D-glutamate + ADP + Phosphate + H+ | cytosol | 6.3.2.9 | bfm:BP422_14505 | -
UDP-N-acetylmuramate:L-alanine ligase (ADP-forming) | ATP + L-Alanine + UDP-MurNAc -> UDP-N-acetylmuramoyl-L-alanine + ADP + Phosphate + H+ | cytosol | 6.3.2.8 | bagr:BA6348_19840 | -